A KEGG organism pathway
Organism: Legionella adelaidensis (Prokaryotes > Bacteria > other Gammaproteobacteria > Legionella)
The steps and any description are KEGG's general ones. This genome's genes are matched to them by orthology.

Reaction sequence 1:
Step 1: Acetyl-CoA + Oxaloacetate <=> Citrate. Citrate + CoA <=> Acetyl-CoA + H2O + Oxaloacetate (R00351, EC 2.3.3.5). Catalysed by 2-methylcitrate synthase: gltA (NCTC12735_00656).
Step 2: Citrate => Isocitrate. Citrate <=> cis-Aconitate + H2O (R01325, EC 4.2.1.3). Catalysed by aconitate hydratase A / 2-methylisocitrate dehydratase: acnA (NCTC12735_00670). Then: Isocitrate <=> cis-Aconitate + H2O (R01900, EC 4.2.1.3). Catalysed by aconitate hydratase A / 2-methylisocitrate dehydratase: acnA. Alternatively: Citrate <=> Isocitrate (R01324, EC 4.2.1.3). Catalysed by aconitate hydratase A / 2-methylisocitrate dehydratase: acnA.
Step 3: Isocitrate => 2-Oxoglutarate. Isocitrate + NADP+ <=> Oxalosuccinate + NADPH + H+ (R01899, EC 1.1.1.42). Catalysed by isocitrate dehydrogenase: icd_1 (NCTC12735_01411). Then: Oxalosuccinate <=> 2-Oxoglutarate + CO2 (R00268, EC 1.1.1.42). Catalysed by isocitrate dehydrogenase: icd_1. Alternatively: Isocitrate + NADP+ <=> 2-Oxoglutarate + CO2 + NADPH + H+ (R00267, EC 1.1.1.42). Catalysed by isocitrate dehydrogenase: icd_1.
Step 4: 2-Oxoglutarate + Enzyme N6-(lipoyl)lysine => [Dihydrolipoyllysine-residue succinyltransferase] S-succinyldihydrolipoyllysine. 2-Oxoglutarate + Thiamin diphosphate <=> 3-Carboxy-1-hydroxypropyl-ThPP + CO2 (R00621, EC 1.2.4.2). Catalysed by 2-oxoglutarate dehydrogenase E1 component: sucA (NCTC12735_01901). Then: 3-Carboxy-1-hydroxypropyl-ThPP + Enzyme N6-(lipoyl)lysine <=> [Dihydrolipoyllysine-residue succinyltransferase] S-succinyldihydrolipoyllysine + Thiamin diphosphate (R03316, EC 1.2.4.2). Catalysed by 2-oxoglutarate dehydrogenase E1 component: sucA. Alternatively: 2-Oxoglutarate + Enzyme N6-(lipoyl)lysine <=> [Dihydrolipoyllysine-residue succinyltransferase] S-succinyldihydrolipoyllysine + CO2 (R01700, EC 1.2.4.2). Catalysed by 2-oxoglutarate dehydrogenase E1 component: sucA.
Step 5: [Dihydrolipoyllysine-residue succinyltransferase] S-succinyldihydrolipoyllysine => Succinyl-CoA + Enzyme N6-(dihydrolipoyl)lysine. Succinyl-CoA + Enzyme N6-(dihydrolipoyl)lysine <=> CoA + [Dihydrolipoyllysine-residue succinyltransferase] S-succinyldihydrolipoyllysine (R02570, EC 2.3.1.61). Catalysed by 2-oxoglutarate dehydrogenase E2 component (dihydrolipoamide succinyltransferase): sucB (NCTC12735_01902).
Step 6: Enzyme N6-(dihydrolipoyl)lysine => Enzyme N6-(lipoyl)lysine. Enzyme N6-(dihydrolipoyl)lysine + NAD+ <=> Enzyme N6-(lipoyl)lysine + NADH + H+ (R07618, EC 1.8.1.4). Catalysed by dihydrolipoyl dehydrogenase: lpd (NCTC12735_01282).
Step 7: Succinyl-CoA <=> Succinate. ATP + Succinate + CoA <=> ADP + Orthophosphate + Succinyl-CoA (R00405, EC 6.2.1.5). Catalysed by succinyl-CoA synthetase alpha subunit: sucD (NCTC12735_01904); succinyl-CoA synthetase beta subunit: sucC (NCTC12735_01903).
Step 8: Succinate <=> Fumarate. Quinone + Succinate <=> Hydroquinone + Fumarate (R02164, EC 1.3.5.1). Catalysed by succinate dehydrogenase flavoprotein subunit: sdhA (NCTC12735_01899); succinate dehydrogenase iron-sulfur subunit: sdhB (NCTC12735_01900); succinate dehydrogenase cytochrome b subunit: sdhC (NCTC12735_01897); succinate dehydrogenase membrane anchor subunit: sdhD (NCTC12735_01898).
Step 9: Fumarate <=> (S)-Malate. (S)-Malate <=> Fumarate + H2O (R01082, EC 4.2.1.2). Catalysed by fumarate hydratase, class II: fumC (NCTC12735_01671).
Step 10: (S)-Malate <=> Oxaloacetate. (S)-Malate + NAD+ <=> Oxaloacetate + NADH + H+ (R00342, EC 1.1.1.37). Catalysed by malate dehydrogenase: mdh (NCTC12735_00430).

Reaction sequence 2 (genes listed for only part of it):
Step 1: Oxaloacetate + Propanoyl-CoA <=> 2-Methylcitrate. 2-Methylcitrate + CoA <=> Propanoyl-CoA + Oxaloacetate + H2O (R00931, EC 2.3.3.5). Catalysed by 2-methylcitrate synthase: gltA.
Step 2: 2-Methylcitrate => 2-Methyl-trans-aconitate. Reaction R11263. No gene is listed for this step.
Step 3: 2-Methyl-trans-aconitate => (Z)-But-2-ene-1,2,3-tricarboxylate. Reaction R11264. No gene is listed for this step.
- Alternative to steps 2-3: 2-Methylcitrate => (Z)-But-2-ene-1,2,3-tricarboxylate. 2-Methylcitrate <=> (Z)-But-2-ene-1,2,3-tricarboxylate + H2O (R04424, EC 4.2.1.79). Catalysed by 2-methylcitrate dehydratase: prpD (NCTC12735_00655).
Step 4: (Z)-But-2-ene-1,2,3-tricarboxylate <=> (2S,3R)-3-Hydroxybutane-1,2,3-tricarboxylate. (2S,3R)-3-Hydroxybutane-1,2,3-tricarboxylate <=> (Z)-But-2-ene-1,2,3-tricarboxylate + H2O (R04425, EC 4.2.1.99). Catalysed by aconitate hydratase A / 2-methylisocitrate dehydratase: acnA.
Step 5: (2S,3R)-3-Hydroxybutane-1,2,3-tricarboxylate <=> Succinate. (2S,3R)-3-Hydroxybutane-1,2,3-tricarboxylate <=> Pyruvate + Succinate (R00409, EC 4.1.3.30). Catalysed by methylisocitrate lyase: prpB (NCTC12735_00657).
Step 6: Succinate <=> Fumarate. Reaction R02164 (sdhA, sdhB, sdhC, sdhD), as in step 8 of reaction sequence 1.
Step 7: Fumarate <=> (S)-Malate. Reaction R01082 (fumC), as in step 9 of reaction sequence 1.
Step 8: (S)-Malate <=> Oxaloacetate. Reaction R00342 (mdh), as in step 10 of reaction sequence 1.

Reaction sequence 3:
Step 1: Glycine + Lipoylprotein <=> [Protein]-S8-aminomethyldihydrolipoyllysine + CO2 (R03425, EC 1.4.4.2). Catalysed by glycine cleavage system P protein (glycine dehydrogenase) subunit 1: gcsA (NCTC12735_01777); glycine cleavage system P protein (glycine dehydrogenase) subunit 2: gcsB (NCTC12735_01775).
Step 2: [Protein]-S8-aminomethyldihydrolipoyllysine + Tetrahydrofolate <=> Dihydrolipoylprotein + 5,10-Methylenetetrahydrofolate + Ammonia (R04125, EC 2.1.2.10). Catalysed by glycine cleavage system T protein (aminomethyltransferase): gcvT (NCTC12735_01779).
Step 3: Dihydrolipoylprotein => Lipoylprotein. Dihydrolipoylprotein + NAD+ <=> Lipoylprotein + NADH + H+ (R03815, EC 1.8.1.4). Catalysed by dihydrolipoyl dehydrogenase: lpd.
Step 4: From the substrate of step 2: Glycine + Tetrahydrofolate => Ammonia + 5,10-Methylenetetrahydrofolate. Glycine + Tetrahydrofolate + NAD+ <=> 5,10-Methylenetetrahydrofolate + Ammonia + CO2 + NADH + H+ (R01221, EC 1.4.1.27). Catalysed by glycine cleavage system P protein (glycine dehydrogenase) subunit 1: gcsA; glycine cleavage system P protein (glycine dehydrogenase) subunit 2: gcsB; dihydrolipoyl dehydrogenase: lpd; glycine cleavage system T protein (aminomethyltransferase): gcvT; glycine cleavage system H protein: gcvH (NCTC12735_01778).

Reaction sequence 4:
Step 1: Acetyl-CoA <=> Acetyl phosphate. Acetyl-CoA + Orthophosphate <=> CoA + Acetyl phosphate (R00230, EC 2.3.1.8). Catalysed by phosphate acetyltransferase: pta (NCTC12735_00482).
Step 2: Acetyl phosphate <=> Acetate. ATP + Acetate <=> ADP + Acetyl phosphate (R00315, EC 2.7.2.1). Catalysed by acetate kinase: ackA (NCTC12735_00483).

Reaction sequence 5 (genes listed for only part of it):
Step 1: alpha-D-Glucose => alpha-D-Glucose 6-phosphate. Reaction R01786 or R02189 or R09085. No gene is listed for this step.
Step 2: alpha-D-Glucose 6-phosphate <=> D-Fructose 6-phosphate (R13199, EC 5.3.1.9). Catalysed by glucose-6-phosphate isomerase: pgi (NCTC12735_01358).
Step 3: D-Fructose 6-phosphate => D-Fructose 1,6-bisphosphate. ATP + D-Fructose 6-phosphate <=> ADP + D-Fructose 1,6-bisphosphate (R00756, EC 2.7.1.11). Catalysed by ATP-dependent phosphofructokinase / diphosphate-dependent phosphofructokinase: pfp (NCTC12735_00313).
Step 4: D-Fructose 1,6-bisphosphate <=> Glycerone phosphate + D-Glyceraldehyde 3-phosphate (R01068, EC 4.1.2.13). Catalysed by fructose-bisphosphate aldolase, class I: fda (NCTC12735_00423).
Step 5: Glycerone phosphate <=> D-Glyceraldehyde 3-phosphate. D-Glyceraldehyde 3-phosphate <=> Glycerone phosphate (R01015, EC 5.3.1.1). Catalysed by triosephosphate isomerase (TIM): tpi (NCTC12735_01584).
Step 6: D-Glyceraldehyde 3-phosphate <=> 3-Phospho-D-glyceroyl phosphate. D-Glyceraldehyde 3-phosphate + Orthophosphate + NAD+ <=> 3-Phospho-D-glyceroyl phosphate + NADH + H+ (R01061, EC 1.2.1.12). Catalysed by glyceraldehyde 3-phosphate dehydrogenase (phosphorylating): gap (NCTC12735_01796).
Step 7: 3-Phospho-D-glyceroyl phosphate <=> 3-Phospho-D-glycerate. ATP + 3-Phospho-D-glycerate <=> ADP + 3-Phospho-D-glyceroyl phosphate (R01512, EC 2.7.2.3). Catalysed by phosphoglycerate kinase: pgk (NCTC12735_01795).
Step 8: 3-Phospho-D-glycerate <=> 2-Phospho-D-glycerate. Reaction R01518. No gene is listed for this step.
Step 9: 2-Phospho-D-glycerate <=> Phosphoenolpyruvate. 2-Phospho-D-glycerate <=> Phosphoenolpyruvate + H2O (R00658, EC 4.2.1.11). Catalysed by enolase 1/2/3: eno (NCTC12735_01505).
Step 10: Phosphoenolpyruvate => Pyruvate. ATP + Pyruvate <=> ADP + Phosphoenolpyruvate (R00200, EC 2.7.1.40). Catalysed by pyruvate kinase: pykF (NCTC12735_01794).

Reaction sequence 6 (genes listed for only part of it):
Step 1: CO2 + D-Ribulose 1,5-bisphosphate => 3-Phospho-D-glycerate. Reaction R00024. No gene is listed for this step.
Step 2: 3-Phospho-D-glycerate <=> 3-Phospho-D-glyceroyl phosphate. Reaction R01512 (pgk), as in step 7 of reaction sequence 5.
Step 3: 3-Phospho-D-glyceroyl phosphate <=> D-Glyceraldehyde 3-phosphate. Reaction R01061 (gap), as in step 6 of reaction sequence 5.
Step 4: D-Glyceraldehyde 3-phosphate <=> Glycerone phosphate. Reaction R01015 (tpi), as in step 5 of reaction sequence 5.
Step 5: D-Glyceraldehyde 3-phosphate + Glycerone phosphate <=> D-Fructose 1,6-bisphosphate. Reaction R01068 (fda), as in step 4 of reaction sequence 5.
Step 6: D-Fructose 1,6-bisphosphate => D-Fructose 6-phosphate. Reaction R00762. No gene is listed for this step.
Step 7: D-Fructose 6-phosphate + D-Glyceraldehyde 3-phosphate <=> D-Erythrose 4-phosphate + D-Xylulose 5-phosphate (R01067, EC 2.2.1.1). Catalysed by transketolase: tktA (NCTC12735_01797).
Step 8: D-Erythrose 4-phosphate + Glycerone phosphate => Sedoheptulose 1,7-bisphosphate. Sedoheptulose 1,7-bisphosphate <=> Glycerone phosphate + D-Erythrose 4-phosphate (R01829, EC 4.1.2.13). Catalysed by fructose-bisphosphate aldolase, class I: fda.
Step 9: From the product of step 7: D-Erythrose 4-phosphate + D-Fructose 6-phosphate <=> Sedoheptulose 7-phosphate + D-Glyceraldehyde 3-phosphate. Reaction R08575. No gene is listed for this step.
Step 10: From the product of step 8: Sedoheptulose 1,7-bisphosphate => Sedoheptulose 7-phosphate. Reaction R01845. No gene is listed for this step.
Step 11: Sedoheptulose 7-phosphate + D-Glyceraldehyde 3-phosphate <=> D-Ribose 5-phosphate + D-Xylulose 5-phosphate (R01641, EC 2.2.1.1). Catalysed by transketolase: tktA.
Step 12: D-Ribose 5-phosphate <=> D-Ribulose 5-phosphate. Reaction R01056. No gene is listed for this step.
Step 13: From the product of step 11: D-Xylulose 5-phosphate <=> D-Ribulose 5-phosphate. D-Ribulose 5-phosphate <=> D-Xylulose 5-phosphate (R01529, EC 5.1.3.1). Catalysed by ribulose-phosphate 3-epimerase: rpe (NCTC12735_01191).
Step 14: D-Ribulose 5-phosphate => D-Ribulose 1,5-bisphosphate. Reaction R01523. No gene is listed for this step.

Further reactions:
- Acetyl-CoA => Malonyl-CoA. ATP + Acetyl-CoA + HCO3- <=> ADP + Orthophosphate + Malonyl-CoA (R00742, EC 6.4.1.2). Catalysed by acetyl-CoA carboxylase, biotin carboxylase subunit: accC (NCTC12735_00428); acetyl-CoA carboxylase carboxyl transferase subunit alpha: accA (NCTC12735_01364); acetyl-CoA carboxylase carboxyl transferase subunit beta: accD (NCTC12735_01834); acetyl-CoA carboxylase biotin carboxyl carrier protein: accB (NCTC12735_00427).
- 3-Hydroxypropionyl-CoA => Propenoyl-CoA. 3-Hydroxypropionyl-CoA <=> Propenoyl-CoA + H2O (R03045, EC 4.2.1.17). Catalysed by 3-hydroxyacyl-CoA dehydrogenase / enoyl-CoA hydratase / 3-hydroxybutyryl-CoA epimerase: yfcX (NCTC12735_01027).
- Crotonoyl-CoA <=> (S)-3-Hydroxybutanoyl-CoA. (S)-3-Hydroxybutanoyl-CoA <=> Crotonoyl-CoA + H2O (R03026, EC 4.2.1.150, 4.2.1.17). Catalysed by short-chain-enoyl-CoA hydratase: paaF (NCTC12735_01154); 3-hydroxyacyl-CoA dehydrogenase / enoyl-CoA hydratase / 3-hydroxybutyryl-CoA epimerase: yfcX.
- (S)-3-Hydroxybutanoyl-CoA <=> Acetoacetyl-CoA. (S)-3-Hydroxybutanoyl-CoA + NAD+ <=> Acetoacetyl-CoA + NADH + H+ (R01975, EC 1.1.1.35). Catalysed by 3-hydroxyacyl-CoA dehydrogenase / enoyl-CoA hydratase / 3-hydroxybutyryl-CoA epimerase: yfcX; 3-hydroxyacyl-CoA dehydrogenase: NCTC12735_00913.
- Acetoacetyl-CoA <=> Acetyl-CoA. 2 Acetyl-CoA <=> CoA + Acetoacetyl-CoA (R00238, EC 2.3.1.9). Catalysed by acetyl-CoA C-acetyltransferase: NCTC12735_01028, paaJ (NCTC12735_01381).
- Pyruvate => Phosphoenolpyruvate. ATP + Pyruvate + H2O <=> AMP + Phosphoenolpyruvate + Orthophosphate (R00199, EC 2.7.9.2). Catalysed by pyruvate, water dikinase: ppsA (NCTC12735_01401).
- Acetoacetyl-CoA <=> (R)-3-Hydroxybutanoyl-CoA. (R)-3-Hydroxybutanoyl-CoA + NADP+ <=> Acetoacetyl-CoA + NADPH + H+ (R01977, EC 1.1.1.36). Catalysed by acetoacetyl-CoA reductase: fabG_4 (NCTC12735_01920), fabG_5 (NCTC12735_01921).
- Glycine => L-Serine. 5,10-Methylenetetrahydrofolate + Glycine + H2O <=> Tetrahydrofolate + L-Serine (R00945, EC 2.1.2.1). Catalysed by glycine hydroxymethyltransferase: glyA (NCTC12735_01210).
- (S)-Malate <=> Pyruvate. (S)-Malate + NAD+ <=> Pyruvate + CO2 + NADH + H+ (R00214, EC 1.1.1.38). Catalysed by malate dehydrogenase (oxaloacetate-decarboxylating): maeA_1 (NCTC12735_00694), maeA_2 (NCTC12735_01145).
- Acetate => Acetyl-CoA. ATP + Acetate + CoA <=> AMP + Diphosphate + Acetyl-CoA (R00235, EC 6.2.1.1). Catalysed by acetyl-CoA synthetase: acsB (NCTC12735_01146).
- 10-Formyltetrahydrofolate => 5,10-Methenyltetrahydrofolate. 5,10-Methenyltetrahydrofolate + H2O <=> 10-Formyltetrahydrofolate + H+ (R01655, EC 3.5.4.9). Catalysed by methylenetetrahydrofolate dehydrogenase (NADP+) / methenyltetrahydrofolate cyclohydrolase: folD (NCTC12735_00671).
- 5,10-Methenyltetrahydrofolate => 5,10-Methylenetetrahydrofolate. 5,10-Methylenetetrahydrofolate + NADP+ <=> 5,10-Methenyltetrahydrofolate + NADPH (R01220, EC 1.5.1.5). Catalysed by methylenetetrahydrofolate dehydrogenase (NADP+) / methenyltetrahydrofolate cyclohydrolase: folD.
- 3-Oxopropanoate => Acetyl-CoA. 3-Oxopropanoate + CoA + NAD+ <=> Acetyl-CoA + CO2 + NADH + H+ (R00705, EC 1.2.1.18, 1.2.1.27). Catalysed by malonate-semialdehyde dehydrogenase (acetylating) / methylmalonate-semialdehyde dehydrogenase: mmsA (NCTC12735_01789).
- 3-Oxopropanoate => Acetyl-CoA. 3-Oxopropanoate + CoA + NADP+ <=> Acetyl-CoA + CO2 + NADPH + H+ (R00706, EC 1.2.1.18). Catalysed by malonate-semialdehyde dehydrogenase (acetylating) / methylmalonate-semialdehyde dehydrogenase: mmsA.
- (S)-Malate <=> Pyruvate + CO2. (S)-Malate + NADP+ <=> Pyruvate + CO2 + NADPH + H+ (R00216, EC 1.1.1.40). Catalysed by malate dehydrogenase (oxaloacetate-decarboxylating)(NADP+): maeB (NCTC12735_01134).
- O-Acetyl-L-serine + Hydrogen sulfide => L-Cysteine. O-Acetyl-L-serine + Hydrogen sulfide <=> L-Cysteine + Acetate (R00897, EC 2.5.1.47). Catalysed by cysteine synthase: cbs (NCTC12735_00065).
- D-Ribose 5-phosphate <=> 5-Phospho-alpha-D-ribose 1-diphosphate. ATP + D-Ribose 5-phosphate <=> AMP + 5-Phospho-alpha-D-ribose 1-diphosphate (R01049, EC 2.7.6.1). Catalysed by ribose-phosphate pyrophosphokinase: prs (NCTC12735_00611), prsA (NCTC12735_01910).
- Pyruvate => Acetyl-CoA. Pyruvate + CoA + NAD+ <=> Acetyl-CoA + CO2 + NADH + H+ (R00209, EC 1.2.1.104). Catalysed by pyruvate dehydrogenase E1 component: aceE (NCTC12735_01284); dihydrolipoyl dehydrogenase: lpd; pyruvate dehydrogenase E2 component (dihydrolipoyllysine-residue acetyltransferase): aceF (NCTC12735_01283).
- 2-Oxoglutarate => Succinyl-CoA. 2-Oxoglutarate + CoA + NAD+ <=> Succinyl-CoA + CO2 + NADH + H+ (R08549, EC 1.2.1.105). Catalysed by 2-oxoglutarate dehydrogenase E1 component: sucA; dihydrolipoyl dehydrogenase: lpd; 2-oxoglutarate dehydrogenase E2 component (dihydrolipoamide succinyltransferase): sucB.
- alpha-D-Glucose 6-phosphate <=> beta-D-Fructose 6-phosphate (R02740, EC 5.3.1.9). Catalysed by glucose-6-phosphate isomerase: pgi.
- L-Serine => Ammonia + Pyruvate. L-Serine <=> Pyruvate + Ammonia (R00220, EC 4.3.1.17). Catalysed by L-serine dehydratase: tdcG (NCTC12735_00743).

Name of this pathway: Carbon metabolism - Legionella adelaidensis
KEGG pathway ladl01200
Class: Pathway map

Carbon metabolism is the most basic aspect of life. This map presents an overall view of central carbon metabolism, where the number of carbons is shown for each compound denoted by a circle, excluding a cofactor (CoA, CoM, THF, or THMPT) that is replaced by an asterisk. The map contains carbon utilization pathways of glycolysis (map00010), pentose phosphate pathway (map00030), and citrate cycle (map00020), and six known carbon fixation pathways (map00710 and map00720) as well as some pathways of methane metabolism (map00680). The six carbon fixation pathways are: (1) reductive pentose phosphate cycle (Calvin cycle) in plants and cyanobacteria that perform oxygenic photosynthesis, (2) reductive citrate cycle in photosynthetic green sulfur bacteria and some chemolithoautotrophs, (3) 3-hydroxypropionate bi-cycle in photosynthetic green nonsulfur bacteria, two variants of 4-hydroxybutyrate pathways in Crenarchaeota called (4) hydroxypropionate-hydroxybutyrate cycle and (5) dicarboxylate-hydroxybutyrate cycle, and (6) reductive acetyl-CoA pathway in methanogenic bacteria.

Modules complete in this genome:
- Citrate cycle, first carbon oxidation, oxaloacetate => 2-oxoglutarate (M00010)
- Citrate cycle, second carbon oxidation, 2-oxoglutarate => oxaloacetate (M00011)
- PRPP biosynthesis, ribose-5P => PRPP (M00005)
- Citrate cycle (TCA cycle, Krebs cycle) (M00009)
- Glycine cleavage system (M00621)
- Phosphate acetyltransferase-acetate kinase pathway, acetyl-CoA => acetate (M00579)
- Pyruvate oxidation, pyruvate => acetyl-CoA (M00307)
- Methylcitrate cycle (M00982)
